One subsystem of SRR9220113.asm1 (Gibbons-Lab/2021_microbiome_course_data), a genome-scale metabolic model of an organism or community that the file does not name: 4 reactions and 3 genes.
The model file names no subsystems; reactions are grouped by the subsystem or pathway that their identifiers have in BiGG, VMH, KEGG or MetaCyc, so a group may be only a fragment of its pathway.

1. Galactose-6-phosphate isomerase
   D-Galactose 6-phosphate ⇌ D-Tagatose 6-phosphate  (cytosol)
   Genes: k141_54_110
   MetaNetX MNXR99928

2. CT6PT
   CTP + D-Tagatose 6-phosphate → CDP + H+ + D-Tagatose 1,6-biphosphate  (cytosol)
   Genes: k141_6_18

3. UT6PT
   D-Tagatose 6-phosphate + UTP → H+ + D-Tagatose 1,6-biphosphate + UDP  (cytosol)
   Genes: k141_6_18

4. Galactose 1 phosphate uridylyltransferase, EC 2.7.7.10, 2.7.7.64
   Alpha-D-Galactose 1-phosphate + H+ + UTP ⇌ Diphosphate + UDPgalactose  (cytosol)
   Genes: k141_127_124
   Rhea 14209, 14210; KEGG R00502; MetaNetX MNXR100014

Genes: k141_6_18, k141_54_110, k141_127_124

Subsystem: Galactose metabolism